Cofactor and Prosthetic Group Biosynthesis in an organism or community that the file does not name (part 1 of 2)
Subsystem of SRR9219941.asm1 (Gibbons-Lab/2021_microbiome_course_data), a genome-scale metabolic model of an organism or community that the file does not name. It holds 161 reactions and 180 genes.
The model file names no subsystems; reactions are grouped by the subsystem or pathway that their identifiers have in BiGG, VMH, KEGG or MetaCyc, so a group may be only a fragment of its pathway.

1. P-aminobenzoyl-glutamate hydrolase
   4-aminobenzoyl-glutamate + H2O <=> 4-Aminobenzoate + L-Glutamate  (cytosol)
   Genes: k141_224_10 and k141_224_9

2. Dihydropteroate synthase, EC 2.5.1.15
   4-Aminobenzoate + 6-hydroxymethyl-dihydropterin pyrophosphate => Dihydropteroate + Diphosphate  (cytosol)
   Genes: k141_105_105
   Rhea 19949, 19950; KEGG R03067; MetaNetX MNXR140085

3. Dihydrofolate synthase, EC 6.3.2.12, 6.3.2.17
   ATP + Dihydropteroate + L-Glutamate => ADP + 7,8-Dihydrofolate + H+ + Phosphate  (cytosol)
   Genes: k141_185_61
   Rhea 23584, 23585; KEGG R02237; MetaNetX MNXR140043

4. Dihydrofolate reductase, EC 1.5.1.3
   7,8-Dihydrofolate + H+ + Nicotinamide adenine dinucleotide phosphate - reduced <=> Nicotinamide adenine dinucleotide phosphate + 5,6,7,8-Tetrahydrofolate  (cytosol)
   Genes: k141_105_105 or k141_172_115 or k141_254_28 or k141_39_9 or k141_91_52
   Rhea 15009, 15010; KEGG R00939; MetaNetX MNXR97401

5. Gamma-glutamylcysteine synthetase, EC 6.3.2.2
   ATP + L-Cysteine + L-Glutamate => ADP + Gamma-L-Glutamyl-L-cysteine + H+ + Phosphate  (cytosol)
   Genes: k141_165_68
   Rhea 13285, 13286; KEGG R00894; MetaNetX MNXR100074

6. Glutathione synthetase, EC 6.3.2.3
   ATP + Gamma-L-Glutamyl-L-cysteine + Glycine => ADP + Reduced glutathione + H+ + Phosphate  (cytosol)
   Genes: k141_92_96
   Rhea 13557, 13558; KEGG R00497; MetaNetX MNXR100450

7. Formaldehyde glutathione ligase (spontaneous), EC 4.4.1.22
   Formaldehyde + Reduced glutathione <=> Hydroxymethylglutathione  (cytosol)
   Genes: none (spontaneous)
   Rhea 22488, 22489; KEGG R06982; MetaNetX MNXR99239

8. Formaldehyde dehydrogenase, EC 1.1.1.284
   Hydroxymethylglutathione + Nicotinamide adenine dinucleotide <=> S-Formylglutathione + H+ + Nicotinamide adenine dinucleotide - reduced  (cytosol)
   Genes: k141_89_132
   Rhea 19985, 19986; KEGG R06983; MetaNetX MNXR99237

9. S-Formylglutathione hydralase, EC 3.1.2.12
   S-Formylglutathione + H2O => Formate + Reduced glutathione + H+  (cytosol)
   Genes: k141_122_56 or k141_89_133
   Rhea 14961, 14962; KEGG R00527; MetaNetX MNXR104357

10. Glutathione oxidoreductase, EC 1.8.1.7
   Oxidized glutathione + H+ + Nicotinamide adenine dinucleotide phosphate - reduced <=> 2 Reduced glutathione + Nicotinamide adenine dinucleotide phosphate  (cytosol)
   Genes: k141_121_17 or k141_126_19 or k141_2_111 or (k141_126_19 and k141_129_12)
   Rhea 11740, 11741; KEGG R00115; MetaNetX MNXR100098

11. Glutamyl-tRNA synthetase, EC 6.1.1.17, 6.1.1.24
   ATP + L-Glutamate + TRNA (Glu) => AMP + L-Glutamyl-tRNA(Glu) + Diphosphate  (cytosol)
   Genes: k141_45_90 or k141_65_4
   KEGG R05578; MetaNetX MNXR100295

12. Glutamyl-tRNA reductase, EC 1.2.1.70
   L-Glutamyl-tRNA(Glu) + H+ + Nicotinamide adenine dinucleotide phosphate - reduced => L-Glutamate 1-semialdehyde + Nicotinamide adenine dinucleotide phosphate + TRNA (Glu)  (cytosol)
   Genes: k141_230_15
   KEGG R04109; MetaNetX MNXR100294

13. Glutamate-1-semialdehyde aminotransferase, EC 5.4.3.8
   L-Glutamate 1-semialdehyde <=> 5-Amino-4-oxopentanoate  (cytosol)
   Genes: k141_172_217
   Rhea 14265, 14266; KEGG R02272; MetaNetX MNXR99850

14. Porphobilinogen synthase, EC 4.2.1.24
   2 5-Amino-4-oxopentanoate => 2 H2O + H+ + Porphobilinogen  (cytosol)
   Genes: k141_89_123
   Rhea 24064, 24065; KEGG R00036; MetaNetX MNXR103095

15. Hydroxymethylbilane synthase, EC 2.5.1.61, 4.3.1.8
   H2O + 4 Porphobilinogen => Hydroxymethylbilane + 4 Ammonium  (cytosol)
   Genes: k141_77_38
   Rhea 13185, 13186; KEGG R00084; MetaNetX MNXR100658

16. Uroporphyrinogen-III synthase, EC 4.2.1.75
   Hydroxymethylbilane => H2O + Uroporphyrinogen III  (cytosol)
   Genes: k141_33_59 or k141_77_37
   Rhea 18965, 18966; KEGG R03165; MetaNetX MNXR105139

17. Uroporphyrinogen methyltransferase, EC 2.1.1.107
   2 S-Adenosyl-L-methionine + Uroporphyrinogen III => 2 S-Adenosyl-L-homocysteine + Dihydrosirohydrochlorin + H+  (cytosol)
   Genes: k141_33_59 or k141_77_36
   Rhea 32459, 32460; KEGG R03194; MetaNetX MNXR105137

18. Sirohydrochlorin dehydrogenase (NAD), EC 1.3.1.76
   Dihydrosirohydrochlorin + Nicotinamide adenine dinucleotide => H+ + Nicotinamide adenine dinucleotide - reduced + Sirohydrochlorin  (cytosol)
   Genes: k141_33_59
   Rhea 15613, 15614; KEGG R03947; MetaNetX MNXR104373

19. Sirohydrochlorin ferrochelatase, EC 4.99.1.4
   Fe2+ + Sirohydrochlorin => 3 H+ + Siroheme  (cytosol)
   Genes: k141_33_59
   Rhea 24360, 24361; KEGG R02864; MetaNetX MNXR104375

20. Uroporphyrinogen decarboxylase (uroporphyrinogen III), EC 4.1.1.37
   4 H+ + Uroporphyrinogen III => 4 CO2 + Coproporphyrinogen III  (cytosol)
   Genes: k141_217_19
   Rhea 19865, 19866; KEGG R03197; MetaNetX MNXR105140

21. Coproporphyrinogen oxidase (O2 required), EC 1.3.3.3
   Coproporphyrinogen III + 2 H+ + O2 => 2 CO2 + 2 H2O + Protoporphyrinogen IX  (cytosol)
   Genes: k141_39_19 or k141_92_104 or (k141_2_11 and k141_92_104)
   Rhea 18257, 18258; KEGG R03220; MetaNetX MNXR96880

22. Protoporphyrinogen oxidase (aerobic), EC 1.3.3.4
   1.5 O2 + Protoporphyrinogen IX => 3 H2O + Protoporphyrin  (cytosol)
   Genes: k141_230_17 or k141_77_80
   MetaNetX MNXR103128

23. Ferrochelatase, EC 4.99.1.1
   Fe2+ + Protoporphyrin => 2 H+ + Protoheme  (cytosol)
   Genes: k141_228_27 or k141_39_14 or k141_89_23
   Rhea 22584, 22585; KEGG R00310; MetaNetX MNXR99471

24. Heme O synthase, EC 2.5.1.-
   Farnesyl diphosphate + H2O + Protoheme => Heme O C49H56FeN4O5 + Diphosphate  (cytosol)
   Genes: k141_89_69
   Rhea 28070, 28071; KEGG R07411; MetaNetX MNXR100596

25. Protoporphyrinogen oxidase (anaerobic), EC 1.3.3.4
   3 Fumarate + Protoporphyrinogen IX => Protoporphyrin + 3 Succinate  (cytosol)
   Genes: k141_77_80
   MetaNetX MNXR103130

26. Oxygen Independent coproporphyrinogen-III oxidase, EC 1.3.98.3, 1.3.99.22
   2 S-Adenosyl-L-methionine + Coproporphyrinogen III => 2 CO2 + 2 5'-Deoxyadenosine + 2 L-Methionine + Protoporphyrinogen IX  (cytosol)
   Genes: k141_2_11 or k141_92_104
   Rhea 15425, 15426; KEGG R06895; MetaNetX MNXR96881

27. 5'-deoxyadenosine nuclosidase
   5'-Deoxyadenosine + H2O => 5'-deoxyribose + Adenine  (cytosol)
   Genes: k141_172_222
   Rhea 29859, 29860; MetaNetX MNXR95069

28. O-Phospho-4-hydroxy-L-threonine:2-oxoglutarate aminotransferase, EC 2.6.1.52
   L-Glutamate + 2-Oxo-3-hydroxy-4-phosphobutanoate <=> 2-Oxoglutarate + O-Phospho-4-hydroxy-L-threonine  (cytosol)
   Genes: k141_58_90
   Rhea 16573, 16574; KEGG R05085; MetaNetX MNXR102169

29. 2-oxoglutarate decarboxylase, EC 4.1.1.71
   2-Oxoglutarate + H+ + Thiamine diphosphate => CO2 + Succinate semialdehyde-thiamin diphosphate anion  (cytosol)
   Genes: k141_185_113
   MetaNetX MNXR102244

30. 2-succinyl-6-hydroxy-2,4-cyclohexadiene 1-carboxylate synthase
   Isochorismate + Succinate semialdehyde-thiamin diphosphate anion => 2-Succinyl-6-hydroxy-2,4-cyclohexadiene-1-carboxylate + Pyruvate + Thiamine diphosphate  (cytosol)
   Genes: k141_185_113
   MetaNetX MNXR134497

31. O-succinylbenzoate-CoA synthase, EC 4.2.1.113
   2-Succinyl-6-hydroxy-2,4-cyclohexadiene-1-carboxylate => H2O + O-Succinylbenzoate  (cytosol)
   Genes: k141_185_116
   Rhea 10196, 10197; KEGG R04031; MetaNetX MNXR108605

32. O-succinylbenzoate-CoA ligase, EC 6.2.1.26
   ATP + Coenzyme A + O-Succinylbenzoate => AMP + Diphosphate + O-Succinylbenzoyl-CoA  (cytosol)
   Genes: k141_172_104 or k141_185_117
   Rhea 17009, 17010; KEGG R04030; MetaNetX MNXR104612

33. 1,4-dihydroxy-2-napthoyl-CoA synthase
   H+ + O-Succinylbenzoyl-CoA => 1,4-dihydroxy-2-napthoyl-CoA + H2O  (cytosol)
   Genes: k141_185_115
   MetaNetX MNXR97412

34. 1,4-dihydroxy-2-napthoyl-CoA thioesterase
   1,4-dihydroxy-2-napthoyl-CoA + H2O => Coenzyme A + 1,4-Dihydroxy-2-naphthoate + H+  (cytosol)
   Genes: k141_202_112 or k141_206_35
   MetaNetX MNXR97413

35. 1,4-dihydroxy-2-naphthoate octaprenyltransferase
   1,4-Dihydroxy-2-naphthoate + All-trans-Octaprenyl diphosphate => 2-Demethylmenaquinone 8 + CO2 + H+ + Diphosphate  (cytosol)
   Genes: k141_223_84
   MetaNetX MNXR97406

36. S-adenosylmethione:2-demethylmenaquinone methyltransferase
   2-Demethylmenaquinone 8 + S-Adenosyl-L-methionine => S-Adenosyl-L-homocysteine + H+ + Menaquinone 8  (cytosol)
   Genes: k141_77_65
   MetaNetX MNXR95823

37. L-aspartate oxidase
   L-Aspartate + Menaquinone 8 => H+ + Iminoaspartate + Menaquinol 8  (cytosol)
   Genes: k141_213_26
   Rhea 29191, 29192; MetaNetX MNXR96092

38. Quinolinate synthase, EC 2.5.1.72
   Dihydroxyacetone phosphate + Iminoaspartate => 2 H2O + Phosphate + Quinolinate  (cytosol)
   Genes: k141_206_42
   Rhea 25888, 25889; KEGG R04292; MetaNetX MNXR103400

39. Nicotinate-nucleotide diphosphorylase (carboxylating), EC 2.4.2.19
   2 H+ + 5-Phospho-alpha-D-ribose 1-diphosphate + Quinolinate => CO2 + Nicotinate D-ribonucleotide + Diphosphate  (cytosol)
   Genes: k141_172_172
   Rhea 12733, 12734; KEGG R03348; MetaNetX MNXR101980

40. 1,4-dihydroxy-2-naphthoate octaprenyltransferase, EC 2.5.1.74
   1,4-Dihydroxy-2-naphthoate + H+ + All-trans-Octaprenyl diphosphate => 2-Demethylmenaquinol 8 + CO2 + Diphosphate  (cytosol)
   Genes: k141_185_65 or k141_2_79
   Rhea 30099, 30100; MetaNetX MNXR97408

41. S-adenosylmethione:2-demthylmenaquinole methyltransferase (menaquinone 8), EC 2.1.1.163
   2-Demethylmenaquinol 8 + S-Adenosyl-L-methionine => S-Adenosyl-L-homocysteine + H+ + Menaquinol 8  (cytosol)
   Genes: k141_77_65
   Rhea 30063, 30064; MetaNetX MNXR95819

42. Naphthoate synthase, EC 4.1.3.36
   O-Succinylbenzoyl-CoA => Coenzyme A + 1,4-Dihydroxy-2-naphthoate  (cytosol)
   Genes: k141_185_115 or k141_199_24
   Rhea 15525, 15526; KEGG R04150; MetaNetX MNXR102012

43. 1-deoxy-D-xylulose 5-phosphate synthase, EC 2.2.1.7
   Glyceraldehyde 3-phosphate + H+ + Pyruvate => CO2 + 1-deoxy-D-xylulose 5-phosphate  (cytosol)
   Genes: k141_89_77
   Rhea 12605, 12606; KEGG R05636; MetaNetX MNXR97831

44. 1-deoxy-D-xylulose reductoisomerase, EC 1.1.1.267
   1-deoxy-D-xylulose 5-phosphate + H+ + Nicotinamide adenine dinucleotide phosphate - reduced => 2-C-methyl-D-erythritol 4-phosphate + Nicotinamide adenine dinucleotide phosphate  (cytosol)
   Genes: k141_172_235
   Rhea 13717, 13718; KEGG R05688; MetaNetX MNXR97830

45. 2-C-methyl-D-erythritol 4-phosphate cytidylyltransferase, EC 2.7.7.60
   2-C-methyl-D-erythritol 4-phosphate + CTP + H+ => 4-(cytidine 5'-diphospho)-2-C-methyl-D-erythritol + Diphosphate  (cytosol)
   Genes: k141_165_13 or k141_165_14
   Rhea 13429, 13430; KEGG R05633; MetaNetX MNXR96807

46. 4-(cytidine 5'-diphospho)-2-C-methyl-D-erythritol kinase, EC 2.7.1.148
   4-(cytidine 5'-diphospho)-2-C-methyl-D-erythritol + ATP => 2-phospho-4-(cytidine 5'-diphospho)-2-C-methyl-D-erythritol + ADP + H+  (cytosol)
   Genes: k141_230_13
   Rhea 18437, 18438; KEGG R05634; MetaNetX MNXR96558

47. 2-C-methyl-D-erythritol 2,4-cyclodiphosphate synthase, EC 4.6.1.12
   2-phospho-4-(cytidine 5'-diphospho)-2-C-methyl-D-erythritol => 2-C-methyl-D-erythritol 2,4-cyclodiphosphate + CMP  (cytosol)
   Genes: k141_165_14
   Rhea 23864, 23865; KEGG R05637; MetaNetX MNXR101424

48. 2C-methyl-D-erythritol 2,4 cyclodiphosphate dehydratase
   2-C-methyl-D-erythritol 2,4-cyclodiphosphate + Nicotinamide adenine dinucleotide - reduced => 1-hydroxy-2-methyl-2-(E)-butenyl 4-diphosphate + H2O + Nicotinamide adenine dinucleotide  (cytosol)
   Genes: k141_244_35
   MetaNetX MNXR101448

49. 1-hydroxy-2-methyl-2-(E)-butenyl 4-diphosphate reductase (dmpp), EC 1.17.1.2
   1-hydroxy-2-methyl-2-(E)-butenyl 4-diphosphate + H+ + Nicotinamide adenine dinucleotide - reduced => Dimethylallyl diphosphate + H2O + Nicotinamide adenine dinucleotide  (cytosol)
   Genes: k141_172_95 or k141_58_94
   MetaNetX MNXR97524

50. Dimethylallyltranstransferase, EC 2.5.1.1
   Dimethylallyl diphosphate + Isopentenyl diphosphate => Geranyl diphosphate + Diphosphate  (cytosol)
   Genes: k141_105_115 or k141_89_76
   Rhea 22408, 22409; KEGG R01658; MetaNetX MNXR97512

51. Geranyltranstransferase, EC 2.5.1.10
   Geranyl diphosphate + Isopentenyl diphosphate => Farnesyl diphosphate + Diphosphate  (cytosol)
   Genes: k141_105_115 or k141_172_236 or k141_89_76
   Rhea 19361, 19362; KEGG R02003; MetaNetX MNXR99634

52. Octaprenyl pyrophosphate synthase, EC 2.5.1.90
   Farnesyl diphosphate + 5 Isopentenyl diphosphate => All-trans-Octaprenyl diphosphate + 5 Diphosphate  (cytosol)
   Genes: k141_105_115
   Rhea 27798, 27799; KEGG R09248; MetaNetX MNXR102153

53. Hydroxybenzoate octaprenyltransferase, EC 2.5.1.39
   4-Hydroxybenzoate + All-trans-Octaprenyl diphosphate => 3-Octaprenyl-4-hydroxybenzoate + Diphosphate  (cytosol)
   Genes: k141_223_84
   Rhea 27782, 27783; KEGG R05615; MetaNetX MNXR100566

54. Octaprenyl-hydroxybenzoate decarboxylase, EC 4.1.1.98
   3-Octaprenyl-4-hydroxybenzoate + H+ => 2-Octaprenylphenol + CO2  (cytosol)
   Genes: k141_185_65 or k141_77_73 or (k141_185_65 and k141_77_73)
   Rhea 27778, 27779; KEGG R04986; MetaNetX MNXR102201

55. 2-Octaprenylphenol hydroxylase
   2-Octaprenylphenol + 0.5 O2 => 2-Octaprenyl-6-hydroxyphenol  (cytosol)
   Genes: k141_77_67
   MetaNetX MNXR102203

56. 2-Octaprenylphenol hydroxylase (NADPH)
   2-Octaprenylphenol + H+ + Nicotinamide adenine dinucleotide phosphate - reduced + O2 => 2-Octaprenyl-6-hydroxyphenol + H2O + Nicotinamide adenine dinucleotide phosphate  (cytosol)
   Genes: k141_92_43

57. Undecaprenyl diphosphate synthase, EC 2.5.1.31
   Farnesyl diphosphate + 8 Isopentenyl diphosphate + H+ => 8 Diphosphate + Undecaprenyl diphosphate  (cytosol)
   Genes: k141_172_236 or (k141_105_115 and k141_172_236)
   MetaNetX MNXR105043

58. Isopentenyl-diphosphate D-isomerase, EC 5.3.3.2
   Isopentenyl diphosphate <=> Dimethylallyl diphosphate  (cytosol)
   Genes: k141_121_12 or k141_92_26
   Rhea 23284, 23285; KEGG R01123; MetaNetX MNXR100796

59. 1-hydroxy-2-methyl-2-(E)-butenyl 4-diphosphate reductase (ipdp), EC 1.17.1.2
   1-hydroxy-2-methyl-2-(E)-butenyl 4-diphosphate + H+ + Nicotinamide adenine dinucleotide - reduced => H2O + Isopentenyl diphosphate + Nicotinamide adenine dinucleotide  (cytosol)
   Genes: k141_172_95 or k141_58_94
   MetaNetX MNXR100874

60. Pyridoxine 5'-phosphate synthase
   1-deoxy-D-xylulose 5-phosphate + Nicotinamide adenine dinucleotide + O-Phospho-4-hydroxy-L-threonine => CO2 + 2 H2O + H+ + Nicotinamide adenine dinucleotide - reduced + Pyridoxine 5'-phosphate + Phosphate  (cytosol)
   Genes: k141_172_119 or (k141_172_119 and k141_213_16)
   MetaNetX MNXR102439

61. Pyridoxine 5'-phosphate oxidase, EC 1.4.3.5
   O2 + Pyridoxine 5'-phosphate => Hydrogen peroxide + Pyridoxal 5'-phosphate  (cytosol)
   Genes: k141_129_28
   Rhea 15149, 15150; KEGG R00278; MetaNetX MNXR102438

62. D-alanine transaminase
   D-Alanine + Pyridoxal 5'-phosphate => Pyridoxamine 5'-phosphate + Pyruvate  (cytosol)
   Genes: k141_213_3 or k141_58_54 or (k141_213_3 and k141_58_54)
   Rhea 28562, 28563; KEGG R01147; MetaNetX MNXR95697

63. Pyridoxamine 5'-phosphate oxidase, EC 1.4.3.5
   H2O + O2 + Pyridoxamine 5'-phosphate => Hydrogen peroxide + Ammonium + Pyridoxal 5'-phosphate  (cytosol)
   Genes: k141_129_28
   Rhea 15817, 15818; KEGG R00277; MetaNetX MNXR103355

64. Alanine transaminase
   L-Alanine + Pyridoxal 5'-phosphate => Pyridoxamine 5'-phosphate + Pyruvate  (cytosol)
   Genes: k141_213_3 or k141_58_54 or (k141_213_3 and k141_58_54)
   Rhea 30023, 30024; MetaNetX MNXR95699

65. Pyridoxal 5-phosphate phosphatase, EC 3.1.3.74
   H2O + Pyridoxal 5'-phosphate => Phosphate + Pyridoxal  (cytosol)
   Genes: k141_206_58 or k141_45_84 or k141_77_58 or k141_89_51
   Rhea 20533, 20534; KEGG R00173; MetaNetX MNXR103368

66. Pyridoxal kinase, EC 2.7.1.35
   ATP + Pyridoxal => ADP + H+ + Pyridoxal 5'-phosphate  (cytosol)
   Genes: k141_129_30 or k141_39_1
   Rhea 10224, 10225; KEGG R00174; MetaNetX MNXR103361

67. Pyridoxine 5-phosphate phosphatase, EC 3.1.3.74
   H2O + Pyridoxine 5'-phosphate => Phosphate + Pyridoxine  (cytosol)
   Genes: k141_206_58
   Rhea 25112, 25113; KEGG R01911; MetaNetX MNXR102440

68. Pyridoxine kinase, EC 2.7.1.35
   ATP + Pyridoxine => ADP + H+ + Pyridoxine 5'-phosphate  (cytosol)
   Genes: k141_129_30 or k141_39_1
   Rhea 25108, 25109; KEGG R01909; MetaNetX MNXR103362

69. Thiazole phosphate synthesis
   ATP + L-Cysteine + 1-deoxy-D-xylulose 5-phosphate + L-Tyrosine => 4-Hydroxy-benzyl alcohol + 4-Methyl-5-(2-phosphoethyl)-thiazole + L-Alanine + AMP + CO2 + H2O + H+ + Diphosphate  (cytosol)
   Genes: k141_146_35 or k141_202_118 or k141_217_12 or k141_244_20 or k141_89_80 or (k141_146_35 and k141_202_118) or (k141_146_35 and k141_244_20) or (k141_217_14 and k141_89_74) or (k141_217_12 and k141_244_20 and k141_89_74) or (k141_217_11 and k141_217_12 and k141_217_14 and k141_244_20 and k141_89_74) or (k141_217_11 and k141_217_12 and k141_217_14 and k141_89_73 and k141_89_74) or (k141_217_11 and k141_217_12 and k141_217_13 and k141_217_14 and k141_244_20 and k141_89_74)
   MetaNetX MNXR104858

70. Thiamine-phosphate diphosphorylase, EC 2.5.1.3
   2-Methyl-4-amino-5-hydroxymethylpyrimidine diphosphate + 4-Methyl-5-(2-phosphoethyl)-thiazole + H+ => Diphosphate + Thiamin monophosphate  (cytosol)
   Genes: k141_217_15 or k141_253_57
   Rhea 22328, 22329; KEGG R03223; MetaNetX MNXR104908

71. Thiamine-phosphate kinase, EC 2.7.4.16
   ATP + Thiamin monophosphate => ADP + Thiamine diphosphate  (cytosol)
   Genes: k141_89_74 or k141_89_80
   Rhea 15913, 15914; KEGG R00617; MetaNetX MNXR104907

72. Thiamin pyrophosphatase, EC 3.6.1.-, 3.6.1.15
   H2O + Thiamine diphosphate => H+ + Phosphate + Thiamin monophosphate  (cytosol)
   Genes: k141_62_7 or k141_92_103
   Rhea 27998, 27999; KEGG R00615; MetaNetX MNXR104756

73. Biotin synthase (ala-L producing)
   L-Cysteine + Dethiobiotin <=> L-Alanine + Biotin + 2 H+  (cytosol)
   Genes: k141_26_4
   MetaNetX MNXR96341

74. Biotin synthase, EC 2.8.1.6
   Dethiobiotin + 2 Sulfur <=> Biotin + Hydrogen sulfide  (cytosol)
   Genes: k141_26_4
   MetaNetX MNXR138148

75. 2-succinyl-5-enolpyruvyl-6-hydroxy-3-cyclohexene-1-carboxylate synthase, EC 2.2.1.9
   2-Oxoglutarate + H+ + Isochorismate => 2-succinyl-5-enolpyruvyl-6-hydroxy-3-cyclohexene-1-carboxylate + CO2  (cytosol)
   Genes: k141_185_113
   Rhea 25593, 25594; KEGG R08165; MetaNetX MNXR104329

76. 2-succinyl-6-hydroxy-2,4-cyclohexadiene 1-carboxylate synthase, EC 4.2.99.20
   2-succinyl-5-enolpyruvyl-6-hydroxy-3-cyclohexene-1-carboxylate => 2-Succinyl-6-hydroxy-2,4-cyclohexadiene-1-carboxylate + Pyruvate  (cytosol)
   Genes: k141_185_113 or k141_185_114
   Rhea 25597, 25598; KEGG R08166; MetaNetX MNXR111742

77. 4-Hydroxy-L-threonine synthase, EC 4.2.3.1
   H2O + O-Phospho-4-hydroxy-L-threonine => 4-Hydroxy-L-threonine + Phosphate  (cytosol)
   Genes: k141_172_70
   Rhea 30659, 30660; KEGG R05086; MetaNetX MNXR95024

78. 4-Hydroxy-L-threonine kinase, EC 2.7.1
   4-Hydroxy-L-threonine + ATP => ADP + H+ + O-Phospho-4-hydroxy-L-threonine  (cytosol)
   Genes: k141_172_69
   Rhea 28787, 28788; MetaNetX MNXR95023

79. 4-amino-4-deoxychorismate synthase, EC 2.6.1.85
   Chorismate + L-Glutamine => 4-amino-4-deoxychorismate + L-Glutamate  (cytosol)
   Genes: k141_265_16 or k141_33_67 or (k141_265_16 and k141_33_67)
   Rhea 11672, 11673; KEGG R01716; MetaNetX MNXR95440